v4.1.2 (Halion1/dFBA-Y.lipo): One carbon pool by folate
Organism: Yarrowia lipolytica
29 reactions and 17 genes.

1. 5-formethyltetrahydrofolate cyclo-ligase, EC 6.3.3.2
   5-formyltetrahydrofolic acid + ATP => 5,10-methenyl-THF + ADP + phosphate  (cytoplasm)
   Genes: YALI0D01309g
   Note: Reaction included due to orthology with S. cerevisiae gene, added by getModelFromHomology

2. methenyltetrahydrofolate cyclohydrolase, EC 1.5.1.5, 3.5.4.9, 6.3.4.3
   5,10-methenyl-THF + H2O <=> 10-formyl-THF + H+  (cytoplasm)
   Genes: YALI0E01056g or YALI0F30745g
   Note: Reaction included due to bidirectional BLAST with S. cerevisiae gene, added by getModelFromHomology

3. formate-tetrahydrofolate ligase, EC 1.5.1.5, 3.5.4.9, 6.3.4.3
   ATP + formate + THF <=> 10-formyl-THF + ADP + phosphate  (cytoplasm)
   Genes: YALI0E01056g or YALI0F30745g
   Evidence: PMID 10871621, 1916088, 8852837
   Note: Reaction included due to bidirectional BLAST with S. cerevisiae gene, added by getModelFromHomology

4. glycinamide ribotide transformylase, EC 2.1.2.2
   10-formyl-THF + 5-phospho-ribosyl-glycineamide => 5'-phosphoribosyl-N-formylglycineamide + H+ + THF  (cytoplasm)
   Genes: YALI0D03069g
   Note: Reaction included due to orthology and bidirectional BLAST with S. cerevisiae gene, added by getModelFromHomology

5. glycine hydroxymethyltransferase, EC 2.1.2.1
   L-serine + THF <=> 5,10-methylenetetrahydrofolate + H2O + L-glycine  (cytoplasm)
   Genes: YALI0D22484g or YALI0E16346g
   Evidence: PMID 8852837

6. 5,10-methylenetetrahydrofolate reductase (NADPH), EC 1.5.1.20
   5,10-methylenetetrahydrofolate + 2 H+ + NADPH => 5-methyltetrahydrofolate + NADP(+)  (cytoplasm)
   Genes: YALI0B00572g or YALI0B14465g
   Evidence: PMID 21623372
   Note: Reaction included due to orthology and bidirectional BLAST with S. cerevisiae gene, added by getModelFromHomology

7. methylenetetrahydrofolate dehydrogenase (NADP), EC 1.5.1.5, 3.5.4.9, 6.3.4.3
   5,10-methylenetetrahydrofolate + NADP(+) <=> 5,10-methenyl-THF + NADPH  (cytoplasm)
   Genes: YALI0E01056g or YALI0F30745g
   Note: Reaction included due to bidirectional BLAST with S. cerevisiae gene, added by getModelFromHomology

8. empty, EC 2.1.2.2
   5,10-methenyl-THF + 5-phospho-ribosyl-glycineamide + H2O => 5'-phosphoribosyl-N-formylglycineamide + 2 H+ + THF  (cytoplasm)
   Genes: YALI0D03069g
   Note: Reaction curated by previous model reconstruction (iNL895, iYL619_PCP, etc.)

9. phosphoribosylaminoimidazolecarboxamide formyltransferase, EC 2.1.2.3, 3.5.4.10
   10-formyl-THF + AICAR <=> phosphoribosyl-formamido-carboxamide + THF  (cytoplasm)
   Genes: YALI0D24409g
   Note: Reaction included due to orthology and bidirectional BLAST with S. cerevisiae gene, added by getModelFromHomology

10. inosine monophosphate cyclohydrolase, EC 2.1.2.3, 3.5.4.10
   phosphoribosyl-formamido-carboxamide <=> H2O + IMP  (cytoplasm)
   Genes: YALI0D24409g
   Note: Reaction included due to orthology and bidirectional BLAST with S. cerevisiae gene, added by getModelFromHomology

11. dihydrofolate:NADP+ oxidoreductase, EC 1.5.1.3
   dihydrofolic acid + NADP(+) => H+ + NADPH + THF  (cytoplasm)
   Genes: YALI0C12771g
   Note: Reaction included from KEGG

12. methylenetetrahydrofolate dehydrogenase (NAD), EC 1.5.1.15
   5,10-methylenetetrahydrofolate + NAD => 5,10-methenyl-THF + NADH  (cytoplasm)
   Genes: YALI0B12078g
   Note: Reaction included due to orthology and bidirectional BLAST with S. cerevisiae gene, added by getModelFromHomology

13. thymidylate synthase, EC 2.1.1.45
   5,10-methylenetetrahydrofolate + dUMP => dihydrofolic acid + dTMP  (cytoplasm)
   Genes: YALI0C10901g
   Note: Reaction included due to orthology and bidirectional BLAST with S. cerevisiae gene, added by getModelFromHomology

14. dihydrofolate reductase, EC 1.5.1.3
   dihydrofolic acid + H+ + NADPH => NADP(+) + THF  (cytoplasm)
   Genes: YALI0C12771g
   Note: Reaction included due to orthology with S. cerevisiae gene, added by getModelFromHomology

15. dihydrofolate reductase, EC 1.5.1.3
   dihydrofolic acid + H+ + NADPH => NADP(+) + THF  (mitochondrion)
   Genes: YALI0C12771g
   Note: Reaction included due to orthology with S. cerevisiae gene, added by getModelFromHomology

16. methylenetetrahydrofolate dehydrogenase (NADP), EC 1.5.1.5, 3.5.4.9, 6.3.4.3
   5,10-methylenetetrahydrofolate + NADP(+) <=> 5,10-methenyl-THF + NADPH  (mitochondrion)
   Genes: YALI0E01056g or YALI0F30745g
   Evidence: PMID 10871621, 1916088, 8852837
   Note: Reaction included due to bidirectional BLAST with S. cerevisiae gene, added by getModelFromHomology

17. methenyltetrahydrifikate cyclohydrolase, EC 1.5.1.5, 3.5.4.9, 6.3.4.3
   5,10-methenyl-THF + H2O <=> 10-formyl-THF + H+  (mitochondrion)
   Genes: YALI0E01056g or YALI0F30745g
   Note: Reaction included due to bidirectional BLAST with S. cerevisiae gene, added by getModelFromHomology

18. formate-tetrahydrofolate ligase, EC 1.5.1.5, 3.5.4.9, 6.3.4.3
   ATP + THF + formate <=> 10-formyl-THF + ADP + phosphate  (mitochondrion)
   Genes: YALI0E01056g or YALI0F30745g
   Evidence: PMID 10871621, 1916088, 8852837
   Note: Reaction included due to bidirectional BLAST with S. cerevisiae gene, added by getModelFromHomology

19. methionyl-tRNA formyltransferase, EC 2.1.2.9
   10-formyl-THF + Met-tRNA(Met) => fMet-tRNA(fMet) + H+ + THF  (mitochondrion)
   Genes: YALI0F06820g
   Note: Reaction included due to orthology with S. cerevisiae gene, added by getModelFromHomology

20. glycine cleavage system, EC 1.4.4.2, 1.8.1.4, 2.1.2.10
   L-glycine + NAD + THF => 5,10-methylenetetrahydrofolate + ammonium + CO2 + NADH  (mitochondrion)
   Genes: YALI0E00242g and YALI0F02849g and YALI0D20768g and YALI0A09856g
   Note: Reaction included due to orthology and bidirectional BLAST with S. cerevisiae gene, added by getModelFromHomology, manual curated grRules

21. glycine hydroxymethyltransferase, EC 2.1.2.1
   L-serine + THF <=> 5,10-methylenetetrahydrofolate + H2O + L-glycine  (mitochondrion)
   Genes: YALI0D22484g or YALI0E16346g
   Evidence: PMID 22672422, 8852837

22. glycine-cleavage complex (lipoamide), EC 1.4.4.2, 1.8.1.4, 2.1.2.10
   H+ + L-glycine + lipoamide => CO2 + S(8)-aminomethyldihydrolipoamide  (mitochondrion)
   Genes: YALI0E00242g and YALI0F02849g and YALI0D20768g and YALI0A09856g
   Note: Reaction included due to orthology and bidirectional BLAST with S. cerevisiae gene, added by getModelFromHomology, manual curated grRules

23. glycine-cleavage system (lipoamide), EC 1.4.4.2, 1.8.1.4, 2.1.2.10
   S(8)-aminomethyldihydrolipoamide + THF => 5,10-methylenetetrahydrofolate + ammonium + dihydrolipoamide  (mitochondrion)
   Genes: YALI0E00242g and YALI0F02849g and YALI0D20768g and YALI0A09856g
   Note: Reaction included due to orthology and bidirectional BLAST with S. cerevisiae gene, added by getModelFromHomology, manual curated grRules

24. glycine-cleavage complex (lipoamide), EC 1.2.4.2, 1.4.4.2, 1.8.1.4, 2.1.2.10, 2.3.1.61
   dihydrolipoamide + NAD => H+ + lipoamide + NADH  (mitochondrion)
   Genes: YALI0E00242g and YALI0F02849g and YALI0D20768g and YALI0A09856g
   Note: Reaction included due to orthology and bidirectional BLAST with S. cerevisiae gene, added by getModelFromHomology, manual curated grRules

25. glycine-cleavage complex (lipoylprotein), EC 1.4.4.2, 1.8.1.4, 2.1.2.10
   H+ + L-glycine + lipoylprotein => CO2 + S(8)-aminomethyldihydrolipoylprotein  (mitochondrion)
   Genes: YALI0E00242g and YALI0F02849g and YALI0D20768g and YALI0A09856g
   Note: Reaction included due to orthology and bidirectional BLAST with S. cerevisiae gene, added by getModelFromHomology, manual curated grRules

26. glycine-cleavage complex (lipoylprotein), EC 1.4.4.2, 1.8.1.4, 2.1.2.10
   S(8)-aminomethyldihydrolipoylprotein + THF => 5,10-methylenetetrahydrofolate + ammonium + dihydrolipoylprotein  (mitochondrion)
   Genes: YALI0E00242g and YALI0F02849g and YALI0D20768g and YALI0A09856g
   Note: Reaction included due to orthology and bidirectional BLAST with S. cerevisiae gene, added by getModelFromHomology, manual curated grRules

27. glycine-cleavage complex (lipoylprotein), EC 1.4.4.2, 1.8.1.4, 2.1.2.10
   dihydrolipoylprotein + NAD => H+ + lipoylprotein + NADH  (mitochondrion)
   Genes: YALI0E00242g and YALI0F02849g and YALI0D20768g and YALI0A09856g
   Note: Reaction included due to orthology and bidirectional BLAST with S. cerevisiae gene, added by getModelFromHomology, manual curated grRules

28. tetrahydrofolate aminomethyltransferase, EC 1.4.4.2, 1.8.1.4, 2.1.2.10
   5,10-methenyl-THF + H2O => 5-formyltetrahydrofolic acid + H+  (mitochondrion)
   Genes: YALI0E00242g and YALI0F02849g and YALI0D20768g and YALI0A09856g
   Note: Reaction included due to orthology and bidirectional BLAST with S. cerevisiae gene, added by getModelFromHomology, manual curated grRules

29. dihydrofolate:NADP+ oxidoreductase, EC 1.5.1.3
   dihydrofolic acid + NADP(+) => H+ + NADPH + THF  (mitochondrion)
   Genes: YALI0C12771g
   Note: Reaction included from KEGG